Microbial metabolism in diverse environments - Labrenzia sp. VG12 (part 1 of 3)
KEGG pathway labr01120
Organism: Labrenzia sp. VG12 (Prokaryotes > Bacteria > Alphaproteobacteria > Labrenzia)
Derived from the reference map by orthology, which does not show that the pathway is active here.
Class: Pathway map

[Pentose phosphate pathway, non-oxidative phase, fructose-6P => ribose-5P (module M00007, complete in this genome)]
1. D-Fructose 6-phosphate + D-Glyceraldehyde 3-phosphate <=> D-Erythrose 4-phosphate + D-Xylulose 5-phosphate (R01067, EC 2.2.1.1). Catalysed by transketolase: tkt (CHH27_15955).
2. D-Erythrose 4-phosphate + D-Fructose 6-phosphate <=> Sedoheptulose 7-phosphate + D-Glyceraldehyde 3-phosphate. Sedoheptulose 7-phosphate + D-Glyceraldehyde 3-phosphate <=> D-Erythrose 4-phosphate + D-Fructose 6-phosphate (R08575, EC 2.2.1.2). Catalysed by transaldolase: fsa (CHH27_22020).
3. Sedoheptulose 7-phosphate + D-Glyceraldehyde 3-phosphate <=> D-Ribose 5-phosphate + D-Xylulose 5-phosphate (R01641, EC 2.2.1.1). Catalysed by transketolase: tkt.
4. D-Xylulose 5-phosphate <=> D-Ribulose 5-phosphate. D-Ribulose 5-phosphate <=> D-Xylulose 5-phosphate (R01529, EC 5.1.3.1). Catalysed by ribulose-phosphate 3-epimerase: CHH27_09280.
5. D-Ribulose 5-phosphate <=> D-Ribose 5-phosphate. D-Ribose 5-phosphate <=> D-Ribulose 5-phosphate (R01056, EC 5.3.1.6). Catalysed by ribose 5-phosphate isomerase A: CHH27_02755.

[Dimethylsulfoniopropionate (DMSP) degradation, demethylation pathway, DMSP => methanethiol (module M00990, complete in this genome)]
1. S,S-Dimethyl-beta-propiothetin <=> 3-(Methylthio)propanoate. S,S-Dimethyl-beta-propiothetin + Tetrahydrofolate <=> 3-(Methylthio)propanoate + 5-Methyltetrahydrofolate (R10333, EC 2.1.1.269). Catalysed by dimethylsulfoniopropionate demethylase: dmdA (CHH27_18755).
2. 3-(Methylthio)propanoate <=> 3-(Methylthio)propanoyl-CoA. ATP + 3-(Methylthio)propanoate + CoA <=> AMP + Diphosphate + 3-(Methylthio)propanoyl-CoA (R10820, EC 6.2.1.44). Catalysed by 3-(methylthio)propionyl---CoA ligase: CHH27_16210, CHH27_18760, CHH27_20980.
3. 3-(Methylthio)propanoyl-CoA <=> 3-(Methylthio)acryloyl-CoA. 3-(Methylthio)propanoyl-CoA + Acceptor <=> 3-(Methylthio)acryloyl-CoA + Reduced acceptor (R11130, EC 1.3.99.41). Catalysed by 3-(methylsulfanyl)propanoyl-CoA dehydrogenase: CHH27_26435, CHH27_26885.
4. 3-(Methylthio)acryloyl-CoA <=> Methanethiol + Acetaldehyde. 3-(Methylthio)acryloyl-CoA + 2 H2O <=> Acetaldehyde + Methanethiol + CoA + CO2 (R10936, EC 4.2.1.155). Catalysed by (methylthio)acryloyl-CoA hydratase: CHH27_14215.

[Assimilatory nitrate reduction, nitrate => ammonia (module M00531, complete in this genome)]
1. Nitrate <=> Nitrite. Nitrite + Acceptor + H2O <=> Nitrate + Reduced acceptor (R00798, EC 1.7.99.-). Catalysed by assimilatory nitrate reductase catalytic subunit: CHH27_27315.
2. Nitrite <=> Ammonia. Ammonia + 3 NAD+ + 2 H2O <=> Nitrite + 3 NADH + 3 H+ (R00787, EC 1.7.1.4). Catalysed by nitrite reductase [NAD(P)H] small subunit: nirD (CHH27_27310); nitrite reductase [NAD(P)H] large subunit: CHH27_27305. Alternatively: Ammonia + 3 NADP+ + 2 H2O <=> Nitrite + 3 NADPH + 3 H+ (R00789, EC 1.7.1.4). Catalysed by nitrite reductase [NAD(P)H] small subunit: nirD; nitrite reductase [NAD(P)H] large subunit: CHH27_27305.

[CAM (Crassulacean acid metabolism), light (module M00169, complete in this genome)]
1. (S)-Malate <=> Pyruvate + CO2. (S)-Malate + NADP+ <=> Pyruvate + CO2 + NADPH + H+ (R00216, EC 1.1.1.40). Catalysed by malate dehydrogenase (oxaloacetate-decarboxylating)(NADP+): CHH27_19655, CHH27_25950.
2. Pyruvate <=> Phosphoenolpyruvate. ATP + Pyruvate + Orthophosphate <=> AMP + Phosphoenolpyruvate + Diphosphate (R00206, EC 2.7.9.1). Catalysed by pyruvate, orthophosphate dikinase: CHH27_08455.

[Ethylmalonyl pathway (module M00373, partly present)]
1. Acetyl-CoA <=> Acetoacetyl-CoA. 2 Acetyl-CoA <=> CoA + Acetoacetyl-CoA (R00238, EC 2.3.1.9). Catalysed by acetyl-CoA C-acetyltransferase: CHH27_18845, CHH27_19085, CHH27_20320, CHH27_24785, CHH27_26875.
2. Acetoacetyl-CoA <=> (R)-3-Hydroxybutanoyl-CoA. (R)-3-Hydroxybutanoyl-CoA + NADP+ <=> Acetoacetyl-CoA + NADPH + H+ (R01977, EC 1.1.1.36). Catalysed by acetoacetyl-CoA reductase: CHH27_18850.
3. (R)-3-Hydroxybutanoyl-CoA <=> Crotonoyl-CoA. (R)-3-Hydroxybutanoyl-CoA <=> Crotonoyl-CoA + H2O (R03027, EC 4.2.1.55). Catalysed by 3-hydroxybutyryl-CoA dehydratase: CHH27_15035, CHH27_25440.
4. Crotonoyl-CoA <=> (2S)-Ethylmalonyl-CoA. (2S)-Ethylmalonyl-CoA + NADP+ <=> Crotonoyl-CoA + CO2 + NADPH + H+ (R09291, EC 1.3.1.85). Catalysed by crotonyl-CoA carboxylase/reductase: ccrA (CHH27_17725).
5. (2S)-Ethylmalonyl-CoA <=> (2R)-Ethylmalonyl-CoA (R09979, EC 5.1.99.1). Catalysed by methylmalonyl-CoA/ethylmalonyl-CoA epimerase: mce (CHH27_06860).
6. (2R)-Ethylmalonyl-CoA <=> (2S)-Methylsuccinyl-CoA (R09292, EC 5.4.99.63). Catalysed by ethylmalonyl-CoA mutase: CHH27_17720.
7. (2S)-Methylsuccinyl-CoA <=> 2-Methylfumaryl-CoA. (2S)-Methylsuccinyl-CoA + Electron-transferring flavoprotein <=> 2-Methylfumaryl-CoA + Reduced electron-transferring flavoprotein (R09293, EC 1.3.8.12). Catalysed by (2S)-methylsuccinyl-CoA dehydrogenase: CHH27_17300.
8. 2-Methylfumaryl-CoA <=> L-erythro-3-Methylmalyl-CoA. L-erythro-3-Methylmalyl-CoA <=> 2-Methylfumaryl-CoA + H2O (R05076, EC 4.2.1.148). Catalysed by 2-methylfumaryl-CoA hydratase: CHH27_17905.
9. L-erythro-3-Methylmalyl-CoA <=> Propanoyl-CoA + Glyoxylate. Propanoyl-CoA + Glyoxylate <=> L-erythro-3-Methylmalyl-CoA (R00934, EC 4.1.3.24). Catalysed by malyl-CoA/(S)-citramalyl-CoA lyase: CHH27_05755.
10. Glyoxylate <=> L-Malyl-CoA. L-Malyl-CoA <=> Acetyl-CoA + Glyoxylate (R00473, EC 4.1.3.24). Catalysed by malyl-CoA/(S)-citramalyl-CoA lyase: CHH27_05755.
11. L-Malyl-CoA <=> (S)-Malate. Reaction R10612. No gene is listed for this step.
12. From the product of step 9: Propanoyl-CoA <=> (S)-Methylmalonyl-CoA. ATP + Propanoyl-CoA + HCO3- <=> ADP + Orthophosphate + (S)-Methylmalonyl-CoA (R01859, EC 6.4.1.3). Catalysed by propionyl-CoA carboxylase alpha subunit: CHH27_07635; propionyl-CoA carboxylase beta subunit: CHH27_07660.
13. (S)-Methylmalonyl-CoA <=> (R)-Methylmalonyl-CoA. (R)-Methylmalonyl-CoA <=> (S)-Methylmalonyl-CoA (R02765, EC 5.1.99.1). Catalysed by methylmalonyl-CoA/ethylmalonyl-CoA epimerase: mce.
14. (R)-Methylmalonyl-CoA <=> Succinyl-CoA (R00833, EC 5.4.99.2). Catalysed by methylmalonyl-CoA mutase: CHH27_08895, CHH27_08900.

[3-Hydroxypropionate bi-cycle (module M00376, partly present)]
1. Acetyl-CoA <=> Malonyl-CoA. ATP + Acetyl-CoA + HCO3- <=> ADP + Orthophosphate + Malonyl-CoA (R00742, EC 6.4.1.2). Catalysed by acetyl-CoA carboxylase, biotin carboxylase subunit: accC (CHH27_07155); acetyl-CoA carboxylase carboxyl transferase subunit alpha: CHH27_17920; acetyl-CoA carboxylase carboxyl transferase subunit beta: CHH27_19690; acetyl-CoA carboxylase biotin carboxyl carrier protein: accB (CHH27_07150).
2. Malonyl-CoA <=> 3-Oxopropanoate. Reaction R00740. No gene is listed for this step.
3. 3-Oxopropanoate <=> 3-Hydroxypropanoate. Reaction R09289. No gene is listed for this step.
4. 3-Hydroxypropanoate <=> 3-Hydroxypropionyl-CoA. Reaction R09286. No gene is listed for this step.
5. 3-Hydroxypropionyl-CoA <=> Propenoyl-CoA. 3-Hydroxypropionyl-CoA <=> Propenoyl-CoA + H2O (R03045, EC 4.2.1.17). Catalysed by enoyl-CoA hydratase: CHH27_21430; 3-hydroxyacyl-CoA dehydrogenase / enoyl-CoA hydratase / 3-hydroxybutyryl-CoA epimerase: CHH27_26870.
6. Propenoyl-CoA <=> Propanoyl-CoA. Propanoyl-CoA + NADP+ <=> Propenoyl-CoA + NADPH + H+ (R00919, EC 1.3.1.-). Catalysed by acrylyl-CoA reductase (NADPH): CHH27_18765.
7. Propanoyl-CoA <=> (S)-Methylmalonyl-CoA. Reaction R01859 (CHH27_07635, CHH27_07660), as in step 12 of module M00373.
8. (S)-Methylmalonyl-CoA <=> (R)-Methylmalonyl-CoA. Reaction R02765 (mce), as in step 13 of module M00373.
9. (R)-Methylmalonyl-CoA <=> Succinyl-CoA. Reaction R00833 (CHH27_08895, CHH27_08900), as in step 14 of module M00373.
10. Succinyl-CoA <=> Succinate. Reaction R00406. No gene is listed for this step.
11. Succinate <=> Fumarate. Quinone + Succinate <=> Hydroquinone + Fumarate (R02164, EC 1.3.5.1). Catalysed by succinate dehydrogenase flavoprotein subunit: CHH27_21795; succinate dehydrogenase iron-sulfur subunit: CHH27_21805; succinate dehydrogenase cytochrome b subunit: sdhC (CHH27_21785); succinate dehydrogenase membrane anchor subunit: sdhD (CHH27_21790).
12. Fumarate <=> (S)-Malate. (S)-Malate <=> Fumarate + H2O (R01082, EC 4.2.1.2). Catalysed by fumarate hydratase, class I: CHH27_04090; fumarate hydratase, class II: fumC (CHH27_06690).
13. (S)-Malate <=> L-Malyl-CoA. Reaction R00406. No gene is listed for this step.
14. L-Malyl-CoA <=> Acetyl-CoA + Glyoxylate. Reaction R00473 (CHH27_05755), as in step 10 of module M00373.
15. From the product of step 6: Propanoyl-CoA <=> L-erythro-3-Methylmalyl-CoA. Reaction R00934 (CHH27_05755), as in step 9 of module M00373.
16. L-erythro-3-Methylmalyl-CoA <=> 2-Methylfumaryl-CoA. Reaction R05076 (CHH27_17905), as in step 8 of module M00373.
17. 2-Methylfumaryl-CoA <=> 3-Methylfumaryl-CoA. Reaction R09283. No gene is listed for this step.
18. 3-Methylfumaryl-CoA <=> (3S)-Citramalyl-CoA. Reaction R09282. No gene is listed for this step.
19. (3S)-Citramalyl-CoA <=> Acetyl-CoA + Pyruvate (R00237, EC 4.1.3.25). Catalysed by malyl-CoA/(S)-citramalyl-CoA lyase: CHH27_05755.

[Reductive pentose phosphate cycle (Calvin cycle) (module M00165, partly present)]
1. CO2 + D-Ribulose 1,5-bisphosphate <=> 3-Phospho-D-glycerate. Reaction R00024. No gene is listed for this step.
2. 3-Phospho-D-glycerate <=> 3-Phospho-D-glyceroyl phosphate. ATP + 3-Phospho-D-glycerate <=> ADP + 3-Phospho-D-glyceroyl phosphate (R01512, EC 2.7.2.3). Catalysed by phosphoglycerate kinase: pgk (CHH27_15975).
3. 3-Phospho-D-glyceroyl phosphate <=> D-Glyceraldehyde 3-phosphate. D-Glyceraldehyde 3-phosphate + Orthophosphate + NAD+ <=> 3-Phospho-D-glyceroyl phosphate + NADH + H+ (R01061, EC 1.2.1.12). Catalysed by glyceraldehyde 3-phosphate dehydrogenase (phosphorylating): gap (CHH27_07190), gap (CHH27_15960), CHH27_20590.
4. D-Glyceraldehyde 3-phosphate <=> Glycerone phosphate (R01015, EC 5.3.1.1). Catalysed by triosephosphate isomerase (TIM): CHH27_06370.
5. D-Glyceraldehyde 3-phosphate + Glycerone phosphate <=> D-Fructose 1,6-bisphosphate. D-Fructose 1,6-bisphosphate <=> Glycerone phosphate + D-Glyceraldehyde 3-phosphate (R01068, EC 4.1.2.13). Catalysed by fructose-bisphosphate aldolase, class II: CHH27_13495, CHH27_15985.
6. D-Fructose 1,6-bisphosphate <=> D-Fructose 6-phosphate. D-Fructose 1,6-bisphosphate + H2O <=> D-Fructose 6-phosphate + Orthophosphate (R00762, EC 3.1.3.11). Catalysed by fructose-1,6-bisphosphatase I: CHH27_10735; fructose-1,6-bisphosphatase II / sedoheptulose-1,7-bisphosphatase: glpX (CHH27_04345).
7. D-Fructose 6-phosphate + D-Glyceraldehyde 3-phosphate <=> D-Erythrose 4-phosphate + D-Xylulose 5-phosphate. Reaction R01067 (tkt), as in step 1 of module M00007.
8. D-Erythrose 4-phosphate + Glycerone phosphate <=> Sedoheptulose 1,7-bisphosphate. Sedoheptulose 1,7-bisphosphate <=> Glycerone phosphate + D-Erythrose 4-phosphate (R01829, EC 4.1.2.13). Catalysed by fructose-bisphosphate aldolase, class II: CHH27_13495, CHH27_15985.
9. From the product of step 7: D-Erythrose 4-phosphate + D-Fructose 6-phosphate <=> Sedoheptulose 7-phosphate + D-Glyceraldehyde 3-phosphate. Reaction R08575 (fsa), as in step 2 of module M00007.
10. From the product of step 8: Sedoheptulose 1,7-bisphosphate <=> Sedoheptulose 7-phosphate. Sedoheptulose 1,7-bisphosphate + H2O <=> Sedoheptulose 7-phosphate + Orthophosphate (R01845, EC 3.1.3.11, 3.1.3.37). Catalysed by fructose-1,6-bisphosphatase II / sedoheptulose-1,7-bisphosphatase: glpX.
11. Sedoheptulose 7-phosphate + D-Glyceraldehyde 3-phosphate <=> D-Ribose 5-phosphate + D-Xylulose 5-phosphate. Reaction R01641 (tkt), as in step 3 of module M00007.
12. D-Ribose 5-phosphate <=> D-Ribulose 5-phosphate. Reaction R01056 (CHH27_02755), as in step 5 of module M00007.
13. From the product of step 11: D-Xylulose 5-phosphate <=> D-Ribulose 5-phosphate. Reaction R01529 (CHH27_09280), as in step 4 of module M00007.
14. D-Ribulose 5-phosphate <=> D-Ribulose 1,5-bisphosphate. Reaction R01523. No gene is listed for this step.

[Pentose phosphate pathway (Pentose phosphate cycle) (module M00004, partly present)]
1. beta-D-Glucose 6-phosphate <=> D-Glucono-1,5-lactone 6-phosphate. beta-D-Glucose 6-phosphate + NADP+ <=> D-Glucono-1,5-lactone 6-phosphate + NADPH + H+ (R02736, EC 1.1.1.363, 1.1.1.49). Catalysed by glucose-6-phosphate 1-dehydrogenase: zwf (CHH27_10565). Alternatively: beta-D-Glucose 6-phosphate + NAD+ <=> D-Glucono-1,5-lactone 6-phosphate + NADH + H+ (R10907, EC 1.1.1.363). Catalysed by glucose-6-phosphate 1-dehydrogenase: zwf.
2. D-Glucono-1,5-lactone 6-phosphate <=> 6-Phospho-D-gluconate. Reaction R02035. No gene is listed for this step.
3. 6-Phospho-D-gluconate <=> D-Ribulose 5-phosphate. 6-Phospho-D-gluconate + NADP+ <=> D-Ribulose 5-phosphate + CO2 + NADPH + H+ (R01528, EC 1.1.1.44). Catalysed by 6-phosphogluconate dehydrogenase: CHH27_15445. Alternatively: 6-Phospho-D-gluconate + NAD+ <=> D-Ribulose 5-phosphate + CO2 + NADH + H+ (R10221, EC 1.1.1.343). Catalysed by 6-phosphogluconate dehydrogenase: CHH27_15445.
4. D-Ribulose 5-phosphate <=> D-Xylulose 5-phosphate. Reaction R01529 (CHH27_09280), as in step 4 of module M00007.
5. From the product of step 3: D-Ribulose 5-phosphate <=> D-Ribose 5-phosphate. Reaction R01056 (CHH27_02755), as in step 5 of module M00007.
6. D-Ribose 5-phosphate + D-Xylulose 5-phosphate <=> Sedoheptulose 7-phosphate + D-Glyceraldehyde 3-phosphate. Reaction R01641 (tkt), as in step 3 of module M00007.
7. Sedoheptulose 7-phosphate + D-Glyceraldehyde 3-phosphate <=> D-Erythrose 4-phosphate + D-Fructose 6-phosphate. Reaction R08575 (fsa), as in step 2 of module M00007.
8. D-Erythrose 4-phosphate + D-Xylulose 5-phosphate <=> D-Fructose 6-phosphate + D-Glyceraldehyde 3-phosphate. Reaction R01067 (tkt), as in step 1 of module M00007.
9. D-Fructose 6-phosphate <=> alpha-D-Glucose 6-phosphate. alpha-D-Glucose 6-phosphate <=> D-Fructose 6-phosphate (R13199, EC 5.3.1.9). Catalysed by glucose-6-phosphate isomerase: CHH27_10585.
10. alpha-D-Glucose 6-phosphate <=> beta-D-Glucose 6-phosphate (R02739, EC 5.3.1.9). Catalysed by glucose-6-phosphate isomerase: CHH27_10585.

[Reductive citrate cycle (Arnon-Buchanan cycle) (module M00173, partly present)]
1. Acetyl-CoA <=> Pyruvate. 2 Reduced ferredoxin + Acetyl-CoA + CO2 + 2 H+ <=> 2 Oxidized ferredoxin + Pyruvate + CoA (R01196, EC 1.2.7.1, 1.2.7.11). Catalysed by pyruvate ferredoxin oxidoreductase alpha subunit: porA (CHH27_05000); pyruvate ferredoxin oxidoreductase beta subunit: CHH27_05005; pyruvate ferredoxin oxidoreductase gamma subunit: CHH27_04995; 2-oxoglutarate/2-oxoacid ferredoxin oxidoreductase subunit alpha: CHH27_22925; 2-oxoglutarate/2-oxoacid ferredoxin oxidoreductase subunit beta: CHH27_22920.
2. Pyruvate <=> Phosphoenolpyruvate. Reaction R00206 (CHH27_08455), as in step 2 of module M00169.
3. Phosphoenolpyruvate <=> Oxaloacetate. Reaction R00345. No gene is listed for this step.
4. Oxaloacetate <=> (S)-Malate. (S)-Malate + NAD+ <=> Oxaloacetate + NADH + H+ (R00342, EC 1.1.1.37). Catalysed by malate dehydrogenase: mdh (CHH27_21910).
5. (S)-Malate <=> Fumarate. Reaction R01082 (CHH27_04090, fumC), as in step 12 of module M00376.
6. Fumarate <=> Succinate. Reaction R02164 (CHH27_21795, CHH27_21805, sdhC, sdhD), as in step 11 of module M00376.
7. Succinate <=> Succinyl-CoA. ATP + Succinate + CoA <=> ADP + Orthophosphate + Succinyl-CoA (R00405, EC 6.2.1.5). Catalysed by succinyl-CoA synthetase alpha subunit: CHH27_21925; succinyl-CoA synthetase beta subunit: CHH27_21915.
8. Succinyl-CoA <=> 2-Oxoglutarate. 2 Reduced ferredoxin + Succinyl-CoA + CO2 + 2 H+ <=> 2 Oxidized ferredoxin + 2-Oxoglutarate + CoA (R01197, EC 1.2.7.11, 1.2.7.3). Catalysed by 2-oxoglutarate/2-oxoacid ferredoxin oxidoreductase subunit alpha: CHH27_22925; 2-oxoglutarate/2-oxoacid ferredoxin oxidoreductase subunit beta: CHH27_22920.
9. 2-Oxoglutarate <=> Isocitrate. Isocitrate + NADP+ <=> 2-Oxoglutarate + CO2 + NADPH + H+ (R00267, EC 1.1.1.42). Catalysed by isocitrate dehydrogenase: CHH27_09570, CHH27_09605.
10. Isocitrate <=> cis-Aconitate. Isocitrate <=> cis-Aconitate + H2O (R01900, EC 4.2.1.3). Catalysed by aconitate hydratase: acnA (CHH27_18220); aconitate hydratase 2 / 2-methylisocitrate dehydratase: CHH27_13340.
11. cis-Aconitate <=> Citrate. Citrate <=> cis-Aconitate + H2O (R01325, EC 4.2.1.3). Catalysed by aconitate hydratase: acnA; aconitate hydratase 2 / 2-methylisocitrate dehydratase: CHH27_13340.
12. Citrate <=> (3S)-Citryl-CoA. Reaction R01322. No gene is listed for this step.
13. (3S)-Citryl-CoA <=> Oxaloacetate + Acetyl-CoA. Reaction R00354. No gene is listed for this step.

[Phenylacetate degradation, phenylaxetate => acetyl-CoA/succinyl-CoA (module M00878, partly present)]
1. Phenylacetic acid <=> Phenylacetyl-CoA. ATP + Phenylacetic acid + CoA <=> AMP + Diphosphate + Phenylacetyl-CoA (R02539, EC 6.2.1.30). Catalysed by phenylacetate-CoA ligase: paaF (CHH27_05445).
2. Phenylacetyl-CoA <=> 2-(1,2-Epoxy-1,2-dihydrophenyl)acetyl-CoA. Phenylacetyl-CoA + Oxygen + NADPH + H+ <=> 2-(1,2-Epoxy-1,2-dihydrophenyl)acetyl-CoA + H2O + NADP+ (R09838, EC 1.14.13.149). Catalysed by ring-1,2-phenylacetyl-CoA epoxidase subunit PaaA: CHH27_05410; ring-1,2-phenylacetyl-CoA epoxidase subunit PaaB: CHH27_05420; ring-1,2-phenylacetyl-CoA epoxidase subunit PaaC: paaI (CHH27_05425); ring-1,2-phenylacetyl-CoA epoxidase subunit PaaD: paaJ (CHH27_05430); ring-1,2-phenylacetyl-CoA epoxidase subunit PaaE: CHH27_05435.
3. 2-(1,2-Epoxy-1,2-dihydrophenyl)acetyl-CoA <=> 2-Oxepin-2(3H)-ylideneacetyl-CoA (R09837, EC 5.3.3.18). Catalysed by 2-(1,2-epoxy-1,2-dihydrophenyl)acetyl-CoA isomerase: CHH27_05455, CHH27_15050.
4. 2-Oxepin-2(3H)-ylideneacetyl-CoA <=> 3-Oxo-5,6-dehydrosuberyl-CoA semialdehyde. 2-Oxepin-2(3H)-ylideneacetyl-CoA + H2O <=> 3-Oxo-5,6-dehydrosuberyl-CoA semialdehyde (R09836, EC 3.3.2.12). Catalysed by oxepin-CoA hydrolase / 3-oxo-5,6-dehydrosuberyl-CoA semialdehyde dehydrogenase: CHH27_05440.
5. 3-Oxo-5,6-dehydrosuberyl-CoA semialdehyde <=> 3-Oxo-5,6-dehydrosuberyl-CoA. 3-Oxo-5,6-dehydrosuberyl-CoA semialdehyde + NADP+ + H2O <=> 3-Oxo-5,6-dehydrosuberyl-CoA + NADPH + H+ (R09820, EC 1.2.1.91). Catalysed by oxepin-CoA hydrolase / 3-oxo-5,6-dehydrosuberyl-CoA semialdehyde dehydrogenase: CHH27_05440.
6. 3-Oxo-5,6-dehydrosuberyl-CoA <=> 5-Carboxy-2-pentenoyl-CoA. 3-Oxo-5,6-dehydrosuberyl-CoA + CoA <=> 5-Carboxy-2-pentenoyl-CoA + Acetyl-CoA (R09839, EC 2.3.1.223). Catalysed by 2-(1,2-epoxy-1,2-dihydrophenyl)acetyl-CoA isomerase: CHH27_05455, CHH27_15050.
7. 5-Carboxy-2-pentenoyl-CoA <=> (3S)-3-Hydroxyadipyl-CoA. 5-Carboxy-2-pentenoyl-CoA + H2O <=> (3S)-3-Hydroxyadipyl-CoA (R06942, EC 4.2.1.17). Catalysed by enoyl-CoA hydratase: CHH27_21430; 3-hydroxyacyl-CoA dehydrogenase / enoyl-CoA hydratase / 3-hydroxybutyryl-CoA epimerase: CHH27_26870.
8. (3S)-3-Hydroxyadipyl-CoA <=> 3-Oxoadipyl-CoA. (3S)-3-Hydroxyadipyl-CoA + NAD+ <=> 3-Oxoadipyl-CoA + NADH + H+ (R06941, EC 1.1.1.157, 1.1.1.35). Catalysed by 3-hydroxybutyryl-CoA dehydrogenase: CHH27_19250, CHH27_24435; 3-hydroxyacyl-CoA dehydrogenase / enoyl-CoA hydratase / 3-hydroxybutyryl-CoA epimerase: CHH27_26870.
9. 3-Oxoadipyl-CoA <=> Succinyl-CoA. Succinyl-CoA + Acetyl-CoA <=> CoA + 3-Oxoadipyl-CoA (R00829, EC 2.3.1.174). Catalysed by 3-oxoadipyl-CoA thiolase: pcaF (CHH27_02975).

[Formaldehyde assimilation, serine pathway (module M00346, partly present)]
1. Glycine <=> L-Serine. 5,10-Methylenetetrahydrofolate + Glycine + H2O <=> Tetrahydrofolate + L-Serine (R00945, EC 2.1.2.1). Catalysed by glycine hydroxymethyltransferase: glyA (CHH27_02255), CHH27_27045.
2. L-Serine <=> Hydroxypyruvate. L-Serine + Glyoxylate <=> Hydroxypyruvate + Glycine (R00588, EC 2.6.1.45). Catalysed by alanine-glyoxylate transaminase / serine-glyoxylate transaminase / serine-pyruvate transaminase: CHH27_20890.
3. Hydroxypyruvate <=> D-Glycerate. D-Glycerate + NAD+ <=> Hydroxypyruvate + NADH + H+ (R01388, EC 1.1.1.26, 1.1.1.81). Catalysed by glyoxylate reductase: CHH27_19595; glyoxylate/hydroxypyruvate reductase: CHH27_15425.
4. D-Glycerate <=> 2-Phospho-D-glycerate. D-Glycerate + ATP <=> 2-Phospho-D-glycerate + ADP (R08572, EC 2.7.1.165). Catalysed by glycerate 2-kinase: CHH27_15025.
5. 2-Phospho-D-glycerate <=> Phosphoenolpyruvate. 2-Phospho-D-glycerate <=> Phosphoenolpyruvate + H2O (R00658, EC 4.2.1.11). Catalysed by enolase 1/2/3: CHH27_05720.
6. Phosphoenolpyruvate <=> Oxaloacetate. Reaction R00345. No gene is listed for this step.
7. Oxaloacetate <=> (S)-Malate. Reaction R00342 (mdh), as in step 4 of module M00173.
8. (S)-Malate <=> L-Malyl-CoA. Reaction R01256. No gene is listed for this step.
9. L-Malyl-CoA <=> Glyoxylate. Reaction R00473 (CHH27_05755), as in step 10 of module M00373.
10. Glyoxylate <=> Glycine. Reaction R00588 (CHH27_20890), as in step 2 of module M00346.

[Assimilatory sulfate reduction, sulfate => H2S (module M00176, partly present)]
1. Sulfate <=> Adenylyl sulfate. ATP + Sulfate <=> Diphosphate + Adenylyl sulfate (R00529, EC 2.7.7.4). Catalysed by bifunctional enzyme CysN/CysC: CHH27_00610; sulfate adenylyltransferase subunit 2: CHH27_00605.
2. Adenylyl sulfate <=> 3'-Phosphoadenylyl sulfate. ATP + Adenylyl sulfate <=> ADP + 3'-Phosphoadenylyl sulfate (R00509, EC 2.7.1.25). Catalysed by bifunctional enzyme CysN/CysC: CHH27_00610.
3. 3'-Phosphoadenylyl sulfate <=> Sulfite. Thioredoxin + 3'-Phosphoadenylyl sulfate <=> Thioredoxin disulfide + Sulfite + Adenosine 3',5'-bisphosphate (R02021, EC 1.8.4.8). Catalysed by phosphoadenosine phosphosulfate reductase: CHH27_24815.
4. Sulfite <=> Hydrogen sulfide. Hydrogen sulfide + 3 NADP+ + 3 H2O <=> Sulfite + 3 NADPH + 3 H+ (R00858, EC 1.8.1.2). Catalysed by sulfite reductase (NADPH) hemoprotein beta-component: CHH27_24810.

[Galacturonate degradation, bacteria, galacturonate => pyruvate + glyceraldehyde-3P (module M00631, partly present)]
1. D-Galacturonate <=> D-Tagaturonate (R01983, EC 5.3.1.12). Catalysed by glucuronate isomerase: CHH27_14045.
2. D-Tagaturonate <=> D-Altronate. D-Altronate + NAD+ <=> D-Tagaturonate + NADH + H+ (R02555, EC 1.1.1.58). Catalysed by tagaturonate reductase: CHH27_24300.
3. D-Altronate <=> 2-Dehydro-3-deoxy-D-gluconate. Reaction R01540. No gene is listed for this step.
4. 2-Dehydro-3-deoxy-D-gluconate <=> 2-Dehydro-3-deoxy-6-phospho-D-gluconate. ATP + 2-Dehydro-3-deoxy-D-gluconate <=> ADP + 2-Dehydro-3-deoxy-6-phospho-D-gluconate (R01541, EC 2.7.1.45). Catalysed by 2-dehydro-3-deoxygluconokinase: CHH27_15290.
5. 2-Dehydro-3-deoxy-6-phospho-D-gluconate <=> Pyruvate + D-Glyceraldehyde 3-phosphate. 2-Dehydro-3-deoxy-6-phospho-D-gluconate <=> D-Glyceraldehyde 3-phosphate + Pyruvate (R05605, EC 4.1.2.14). Catalysed by 2-dehydro-3-deoxyphosphogluconate aldolase / (4S)-4-hydroxy-2-oxoglutarate aldolase: CHH27_10575.

[Homoprotocatechuate degradation, homoprotocatechuate => 2-oxohept-3-enedioate (module M00533, partly present)]
1. 3,4-Dihydroxyphenylacetate <=> 2-Hydroxy-5-carboxymethylmuconate semialdehyde. 3,4-Dihydroxyphenylacetate + Oxygen <=> 2-Hydroxy-5-carboxymethylmuconate semialdehyde (R03303, EC 1.13.11.15). Catalysed by 3,4-dihydroxyphenylacetate 2,3-dioxygenase: hpaD (CHH27_13915).
2. 2-Hydroxy-5-carboxymethylmuconate semialdehyde <=> 5-Carboxymethyl-2-hydroxymuconate. 2-Hydroxy-5-carboxymethylmuconate semialdehyde + NAD+ + H2O <=> 5-Carboxymethyl-2-hydroxymuconate + NADH + H+ (R04418, EC 1.2.1.60). Catalysed by 5-carboxymethyl-2-hydroxymuconic-semialdehyde dehydrogenase: hpaE (CHH27_13910).
3. 5-Carboxymethyl-2-hydroxymuconate <=> 5-Carboxy-2-oxohept-3-enedioate (R04379, EC 5.3.3.10). Catalysed by 5-carboxymethyl-2-hydroxymuconate isomerase: CHH27_13905.
4. 5-Carboxy-2-oxohept-3-enedioate <=> 2-Hydroxyhepta-2,4-dienedioate. Reaction R04380. No gene is listed for this step.
5. 2-Hydroxyhepta-2,4-dienedioate <=> 2-Oxohept-3-enedioate. Reaction R04134. No gene is listed for this step.

[Ectoine degradation, ectoine => aspartate (module M00919, partly present)]
1. Ectoine <=> N(alpha)-Acetyl-L-2,4-diaminobutyrate. Ectoine + H2O <=> N(alpha)-Acetyl-L-2,4-diaminobutyrate (R09800, EC 3.5.4.44). Catalysed by ectoine hydrolase: doeA (CHH27_05510).
2. N(alpha)-Acetyl-L-2,4-diaminobutyrate <=> L-2,4-Diaminobutanoate. Reaction R09801. No gene is listed for this step.
3. L-2,4-Diaminobutanoate <=> L-Aspartate 4-semialdehyde. L-Glutamate + L-Aspartate 4-semialdehyde <=> 2-Oxoglutarate + L-2,4-Diaminobutanoate (R06977, EC 2.6.1.76). Catalysed by L-2,4-diaminobutyrate transaminase: CHH27_05485.
4. L-Aspartate 4-semialdehyde <=> L-Aspartate. L-Aspartate 4-semialdehyde + NAD+ + H2O <=> L-Aspartate + NADH + H+ (R09805, EC 1.2.1.-). Catalysed by aspartate-semialdehyde dehydrogenase: CHH27_05490.

[Further reactions]
Crotonoyl-CoA <=> (S)-3-Hydroxybutanoyl-CoA. (S)-3-Hydroxybutanoyl-CoA <=> Crotonoyl-CoA + H2O (R03026, EC 4.2.1.17). Catalysed by enoyl-CoA hydratase: CHH27_21430; 3-hydroxyacyl-CoA dehydrogenase / enoyl-CoA hydratase / 3-hydroxybutyryl-CoA epimerase: CHH27_26870.
